modelSbo (franciscozorrilla/Chalmers-iGEM2018): genome-scale metabolic model of an organism or community that the file does not name
File modelSbo.mat in the GitHub repository franciscozorrilla/Chalmers-iGEM2018.
Genome-scale metabolic model of Saccharomyces boulardii derived from the Chalmers Sysbio Consensus Yeast GEM

The model has 3269 reactions, 2240 metabolites and 1039 genes. Metabolites by compartment: cytoplasm 627, mitochondrion 274, endoplasmic reticulum membrane 235, extracellular 168, lipid particle 145, mitochondrial membrane 145, peroxisome 122, cell envelope 121, endoplasmic reticulum 89, vacuolar membrane 86, Golgi membrane 78, nucleus 73, Golgi 55, vacuole 22.

Subsystems (reactions, genes):
- Reactions with no subsystem: 1246, 302
- Biosynthesis of secondary metabolites: 605, 323
- Glycerophospholipid metabolism: 572, 43
- Glycerolipid metabolism: 331, 36
- Biosynthesis of antibiotics: 282, 238
- Phosphatidylinositol signaling system: 216, 23
- Inositol phosphate metabolism: 200, 23
- Exchange and demand reactions: 169, 0
- Biosynthesis of amino acids: 138, 131
- Steroid biosynthesis: 115, 26
- Fatty acid metabolism: 106, 24
- Carbon metabolism: 102, 123
- Peroxisome: 92, 23
- Fatty acid degradation: 91, 22
- Purine metabolism: 80, 65
- Sphingolipid metabolism: 80, 15
- Biosynthesis of unsaturated fatty acids: 79, 11
- Gluconeogenesis: 71, 67
- Glycolysis: 71, 67
- Pyrimidine metabolism: 57, 35
- 2-Oxocarboxylic acid metabolism: 54, 38
- Pyruvate metabolism: 50, 56
- Cysteine and methionine metabolism: 50, 42
- Valine, leucine and isoleucine degradation: 49, 22
- Glycine, serine and threonine metabolism: 47, 42
- Fatty acid elongation: 41, 8
- Terpenoid backbone biosynthesis: 36, 16
- Aminoacyl-tRNA biosynthesis: 36, 38
- Glyoxylate and dicarboxylate metabolism: 35, 34
- Fatty acid biosynthesis: 35, 13
- Tyrosine metabolism: 33, 20
- Autophagy - yeast: 33, 12
- Arginine and proline metabolism: 32, 22
- Citrate cycle (TCA cycle): 32, 40
- Phenylalanine, tyrosine and tryptophan biosynthesis: 31, 19
- MAPK signaling pathway - yeast: 30, 21
- Alanine, aspartate and glutamate metabolism: 30, 27
- Tryptophan metabolism: 27, 25
- Nicotinate and nicotinamide metabolism: 26, 25
- One carbon pool by folate: 26, 22
- Endocytosis: 24, 2
- Pantothenate and CoA biosynthesis: 23, 18
- Propanoate metabolism: 23, 27
- Valine, leucine and isoleucine biosynthesis: 22, 15
- Arginine biosynthesis: 22, 20
- Amino sugar and nucleotide sugar metabolism: 21, 31
- Glutathione metabolism: 21, 29
- Histidine metabolism: 20, 14
- Pentose phosphate pathway: 20, 27
- Starch and sucrose metabolism: 19, 42
- Phenylalanine metabolism: 19, 14
- beta-Alanine metabolism: 18, 12
- Fructose and mannose metabolism: 18, 21
- Phosphonate and phosphinate metabolism: 18, 4
- Phagosome: 18, 17
- Sulfur metabolism: 16, 22
- Lysine biosynthesis: 16, 17
- Mitophagy - yeast: 16, 1
- AGE-RAGE signaling pathway in diabetic complications: 16, 1
- Lysine degradation: 15, 16
- Pentose and glucuronate interconversions: 15, 18
- Porphyrin and chlorophyll metabolism: 14, 14
- Galactose metabolism: 14, 23
- Thiamine metabolism: 13, 17
- Riboflavin metabolism: 12, 19
- Folate biosynthesis: 12, 9
- Oxidative phosphorylation: 12, 29
- Selenocompound metabolism: 11, 16
- Biotin metabolism: 11, 9
- Butanoate metabolism: 10, 9
- Ubiquinone and other terpenoid-quinone biosynthesis: 10, 11
- ABC transporters: 10, 2
- Vitamin B6 metabolism: 8, 5
- Autophagy - other: 8, 2
- Glycosylphosphatidylinositol (GPI)-anchor biosynthesis: 7, 10
- Meiosis - yeast: 5, 20
- Longevity regulating pathway - multiple species: 5, 10
- Synthesis and degradation of ketone bodies: 4, 2
- Nitrogen metabolism: 4, 5
- C5-Branched dibasic acid metabolism: 3, 4
- Monobactam biosynthesis: 3, 3
- N-Glycan biosynthesis: 3, 3
- RNA degradation: 3, 7
- Taurine and hypotaurine metabolism: 3, 3
- Sesquiterpenoid and triterpenoid biosynthesis: 3, 2
- Alpha Pheromone: 3, 0
- Myrosinase: 3, 0
- P28: 3, 0
- Atrazine degradation: 2, 3
- Various types of N-glycan biosynthesis: 2, 10
- Other types of O-glycan biosynthesis: 2, 15
- Carbapenem biosynthesis: 2, 3
- Cell cycle - yeast: 1, 8
- Mannose type O-glycan biosynthesis: 1, 6
- Sulfur relay system: 1, 3

Biomass reaction biomass pseudoreaction: 61.9779 ATP + 61.9779 H2O + 0.00099 riboflavin + 0.02 sulphate + RNA + DNA + lipid + 1e-06 heme a + protein + carbohydrate => 61.9779 ADP + 61.9779 H+ + 61.9779 phosphate + biomass